Lactobacillus johnsonii NCC 533 (Tjmoutinho/Lactobacillus): Vitamin B6 metabolism
Organism: Lactobacillus johnsonii NCC 533
5 reactions and 2 genes.
The model file names no subsystems; reactions are grouped by the subsystem or pathway that their identifiers have in BiGG, VMH, KEGG or MetaCyc, so a group may be only a fragment of its pathway.

1. D-erythrose 4-phosphate:NAD+ oxidoreductase, EC 1.2.1.72
   H2O + NAD + D-Erythrose4-phosphate → NADH + 2 H+ + 4-Phosphoerythronate  (cytosol)
   Genes: 257314_._6_._peg_._729

2. ATP:pyridoxal 5'-phosphotransferase, EC 2.7.1.35
   ATP + Pyridoxal ⇌ ADP + Pyridoxal phosphate + H+  (cytosol)
   Genes: 257314_._6_._peg_._1382

3. ATP:pyridoxine 5'-phosphotransferase, EC 2.7.1.-, 2.7.1.35
   ATP + Pyridoxol ⇌ ADP + H+ + Pyridoxine phosphate  (cytosol)
   Genes: 257314_._6_._peg_._1382

4. ATP:pyridoxal 5'-phosphotransferase, EC 2.7.1.35
   ATP + PM ⇌ ADP + H+ + Pyridoxamine phosphate  (cytosol)
   Genes: 257314_._6_._peg_._1382

5. Pyridoxal 5-phosphate synthase
   L-Glutamine + Glyceraldehyde3-phosphate + D-Ribulose5-phosphate → 3 H2O + Phosphate + Pyridoxal phosphate + L-Glutamate + H+  (cytosol)